Glyoxylate and dicarboxylate metabolism in Lactobacillus acidophilus
Subsystem of Lactobacillus acidophilus La-14 (Tjmoutinho/Lactobacillus), a genome-scale metabolic model of Lactobacillus acidophilus. It holds 4 reactions and 4 genes.
The model file names no subsystems; reactions are grouped by the subsystem or pathway that their identifiers have in BiGG, VMH, KEGG or MetaCyc, so a group may be only a fragment of its pathway.

1. Glycolate:NADP+ oxidoreductase, EC 1.1.1.26, 1.1.1.79
   NADP + Glycolate <=> NADPH + Glyoxalate + H+  (cytosol)
   Genes: 1314884_._3_._peg_._903 and 1314884_._3_._peg_._903

2. Glycolate:NAD+ oxidoreductase, EC 1.1.1.26, 1.1.1.29, 1.1.99.14
   NAD + Glycolate <=> NADH + Glyoxalate + H+  (cytosol)
   Genes: (1314884_._3_._peg_._903 and 1314884_._3_._peg_._903) or 1314884_._3_._peg_._903

3. glycine synthase, EC 1.4.4.2, 1.8.1.4, 2.1.2.10
   NAD + Glycine + Tetrahydrofolate <=> NADH + CO2 + NH3 + 5-10-Methylenetetrahydrofolate  (cytosol)
   Genes: 1314884_._3_._peg_._1488

4. hydroxypyruvate carboxy-lyase (glycolaldehyde-forming), EC 4.1.1.40
   H+ + Hydroxypyruvate <=> CO2 + Glycolaldehyde  (cytosol)
   Genes: 1314884_._3_._peg_._1543 or 1314884_._3_._peg_._450